Path2Models BMID000000142090: Terpenoid backbone biosynthesis
Organism: Ralstonia solanacearum (strain Po82)
16 reactions and 15 genes.
The model assigns no subsystems; reactions are grouped by the KEGG pathway of their KEGG reaction, so a group may be only a fragment of its pathway. Arrows are two-way because the pipeline did not curate directions.

- CoA + acetoacetyl-CoA(4-) <-> 2 acetyl-CoA(4-) in the intracellular. Acetyl-CoA:acetyl-CoA C-acetyltransferase (EC 2.3.1.16, 2.3.1.9), encoded by RSPO_c01713 or RSPO_c01719 or RSPO_c01797 or RSPO_c03130.
- H(+) + pyruvate + D-glyceraldehyde 3-phosphate <-> CO(2) + 1-deoxy-D-xylulose 5-phosphate(2-) in the intracellular. 1-Deoxy-D-xylulose-5-phosphate pyruvate-lyase (carboxylating) (EC 2.2.1.7), encoded by RSPO_c01209.
- H(+) + NADPH + 1-deoxy-D-xylulose 5-phosphate(2-) <-> 2-C-methyl-D-erythritol 4-phosphate(2-) + NADP(+) in the intracellular. 1-Deoxy-D-xylulose-5-phosphate isomeroreductase (EC 1.1.1.267), encoded by RSPO_c01943.
- H(+) + diphosphate(3-) + 4-CDP-2-C-methyl-D-erythritol(2-) <-> H(+) + 2-C-methyl-D-erythritol 4-phosphate(2-) + CTP(3-) in the intracellular. CTP: 2-C-Methyl-D-erythritol 4-phosphate cytidylyltransferase (EC 2.7.7.60), encoded by RSPO_c01727.
- Dimethylallyl diphosphate + H2O + NADP(+) <-> H(+) + NADPH + 1-hydroxy-2-methyl-2-(E)-butenyl 4-diphosphate in the intracellular. dimethyallyl diphosphate:NADP+ oxidoreductase (EC 1.17.1.2), encoded by RSPO_c01006.
- H(+) + 2-C-methyl-D-erythritol 2,4-cyclic diphosphate(2-) + 2 reduced ferredoxin <-> 2 oxidized ferredoxin + H2O + 1-hydroxy-2-methyl-2-(E)-butenyl 4-diphosphate in the intracellular. (E)-4-hydroxy-3-methylbut-2-en-1-yl-diphosphate:oxidized ferredoxin oxidoreductase (hydrating) (EC 1.17.7.1), encoded by RSPO_c02154.
- Dimethylallyl diphosphate + H2O + NAD(+) <-> H(+) + NADH(2-) + 1-hydroxy-2-methyl-2-(E)-butenyl 4-diphosphate in the intracellular. R08210 (EC 1.17.1.2), encoded by RSPO_c01006.
- H2O + NADP(+) + Isopentenyl diphosphate <-> H(+) + NADPH + 1-hydroxy-2-methyl-2-(E)-butenyl 4-diphosphate in the intracellular. isopentenyl-diphosphate:NAD(P)+ oxidoreductase (EC 1.17.1.2), encoded by RSPO_c01006.
- H2O + NAD(+) + Isopentenyl diphosphate <-> H(+) + NADH(2-) + 1-hydroxy-2-methyl-2-(E)-butenyl 4-diphosphate in the intracellular. isopentenyl-diphosphate:NAD+ oxidoreductase (EC 1.17.1.2), encoded by RSPO_c01006.
- H(+) + 4-CDP-2-C-methyl-D-erythritol 2-phosphate + ADP <-> 4-CDP-2-C-methyl-D-erythritol(2-) + ATP in the intracellular. ATP:4-(Cytidine 5'-diphospho)-2-C-methyl-D-erythritol 2-phosphotransferase (EC 2.7.1.148), encoded by RSPO_c03009.
- 4-CDP-2-C-methyl-D-erythritol 2-phosphate <-> 2-C-methyl-D-erythritol 2,4-cyclic diphosphate(2-) + CMP in the intracellular. 2-Phospho-4-(cytidine 5'-diphospho)-2-C-methyl-D-erythritol CMP-lyase (cyclizing) (EC 4.6.1.12), encoded by RSPO_c01728.
- Dimethylallyl diphosphate + Isopentenyl diphosphate <-> Geranyl diphosphate + diphosphate(3-) in the intracellular. GPPSYN-RXN (EC 2.5.1.1, 2.5.1.10, 2.5.1.29), encoded by RSPO_c01208.
- Geranyl diphosphate + Isopentenyl diphosphate <-> diphosphate(3-) + Farnesyl diphosphate in the intracellular. Geranyl-diphosphate:isopentenyl-diphosphate geranyltrans-transferase (EC 2.5.1.1, 2.5.1.10, 2.5.1.29), encoded by RSPO_c01208.
- Farnesyl diphosphate + 8 Isopentenyl diphosphate <-> 8 diphosphate(3-) + Undecaprenyl diphosphate in the intracellular. (2E,6E)-farnesyl-diphosphate:isopentenyl-diphosphate cistransferase (adding 8 isopentenyl units) (EC 2.5.1.31), encoded by RSPO_c01945.
- Farnesyl diphosphate + 5 Isopentenyl diphosphate <-> 5 diphosphate(3-) + all-trans-Octaprenyl diphosphate in the intracellular. (2E,6E)-farnesyl-diphosphate:isopentenyl-diphosphate farnesyltranstransferase (adding 5 isopentenyl units) (EC 2.5.1.90), encoded by RSPO_c00685.
- H2O + S-Farnesyl protein <-> a peptide + Protein C-terminal S-farnesyl-L-cysteine in the intracellular. CAAX protease (EC 3.4.22.-, 3.4.24.84), encoded by RSPO_c02416.

Genes: RSPO_c01713, RSPO_c01719, RSPO_c01797, RSPO_c03130, RSPO_c01209, RSPO_c01943, RSPO_c01727, RSPO_c03009, RSPO_c01728, RSPO_c02154, RSPO_c01006, RSPO_c01208, RSPO_c01945, RSPO_c00685, RSPO_c02416